AGORA 1.03 Propionibacterium freudenreichii subsp. shermanii CIRM-BIA1: Reactions with no subsystem
Organism: Propionibacterium freudenreichii subsp. shermanii CIRM-BIA1
10 reactions and 28 genes.

reaction | equation | compartment | EC | gene rule | PMID
ATP synthase (four protons for one ATP) | ADP [cytosol] + 4 proton [extracellular space] + hydrogenphosphate [cytosol] -> ATP [cytosol] + Water [cytosol] + 3 proton [cytosol] | several | - | g.3231.peg.478 and unknown gene and g.3231.peg.896 and unknown gene and g.3231.peg.710 and g.3231.peg.14 and g.3231.peg.956 and g.3231.peg.31 and g.3231.peg.454 | -
cytochrome oxidase bd (ubiquinol-8: 2 protons) | 2 proton [cytosol] + 0.5 O2 [cytosol] + Ubiquinol-8 [cytosol] -> Water [cytosol] + 2 proton [extracellular space] + Ubiquinone-8 [cytosol] | several | - | (g.3231.peg.49 and g.3231.peg.980) or unknown genes and (g.3231.peg.633 or g.3231.peg.2053) and unknown genes and g.3231.peg.120 and unknown genes | -
cytochrome oxidase bd (menaquinol-8: 2 protons) | 2 proton [cytosol] + Menaquinol 8 [cytosol] + 0.5 O2 [cytosol] -> Water [cytosol] + 2 proton [extracellular space] + Menaquinone 8 [cytosol] | several | - | g.3231.peg.49 or (g.3231.peg.633 or g.3231.peg.2053) or g.3231.peg.980 | -
biomass485 | 0.0030965 10-Formyltetrahydrofolate + 0.0030965 2-Demethylmenaquinone 8 + 0.0030965 5-Methyltetrahydrofolate + 0.0030965 acyl carrier protein + 0.025011 Peptidoglycan polymer (n subunits) + 0.0030965 Adenosylcobalamin + 0.42793 L-alanine + 0.0030965 S-Adenosyl-L-methionine + 0.2467 L-argininium(1+) + 0.20083 L-asparagine + 0.20083 L-aspartate(1-) + 40.1102 ATP + 0.0030965 calcium(2+) + 0.0030965 Chloride + 0.010648 cardiolipin (tetraoctadecanoyl, n-C18:0) + 0.010648 cardiolipin (14-methyl-hexadecanoyl, anteiso-C17) + 0.010648 cardiolipin (15-methyl-hexadecanoyl, iso-C17) + 0.0030965 Coenzyme A + 0.0030965 Co2+ + 0.025011 core oligosaccharide lipid A + 0.084104 CTP + 0.0030965 Cu2+ + 0.076146 L-cysteine + 0.010487 dATP + 0.021549 dCTP + 0.021549 dGTP + DNA replication + 0.010487 dTTP + 0.0030965 Flavin adenine dinucleotide oxidized + 0.0030965 Fe2+ + 0.0030965 Fe3+ + 0.21909 L-glutamine + 0.21909 L-glutamate(1-) + 0.50987 Glycine + 0.0030965 Reduced glutathione + 0.13541 GTP + 35.5403 Water + 0.079264 L-histidine + 0.2418 L-isoleucine + 0.0030965 potassium + 0.37539 L-leucine + 0.28544 L-lysinium(1+) + 0.1278 L-methionine + 0.0030965 magnesium + 0.0030965 Mn2+ + 0.0030965 Menaquinone 8 + 0.0030965 Nicotinamide adenine dinucleotide + 0.0030965 Nicotinamide adenine dinucleotide phosphate + 0.010648 phosphatidylethanolamine (dioctadecanoyl, n-C18:0) + 0.010648 Phosphatidylethanolamine (14-methyl-hexadecanoyl, anteiso-C17) + 0.010648 Phosphatidylethanolamine (15-methyl-hexadecanoyl, iso-C17) + 0.010648 Phosphatidylglycerol (dioctadecanoyl, n-C18:0) + 0.010648 Phosphatidylglycerol (14-methyl-hexadecanoyl, anteiso-C17) + 0.010648 Phosphatidylglycerol (15-methyl-hexadecanoyl, iso-C17) + 0.15452 L-phenylalanine + 0.0030965 Protoheme + 0.18435 L-proline + Protein biosynthesis + 0.0030965 Putrescine + 0.0030965 Pyridoxal 5-phosphate + 0.0030965 Ubiquinone-8 + 0.0030965 Riboflavin + RNA transcription + 0.17946 L-serine + 0.0030965 Siroheme + 0.0030965 sulfate + 0.0030965 Spermidine + 0.0030965 5,6,7,8-Tetrahydrofolate + 0.0030965 Thiamine diphosphate + 0.21107 L-threonine + 0.047202 L-tryptophan + 0.12068 L-tyrosine + 0.025011 Undecaprenyl diphosphate + 0.090832 UTP + 0.35223 L-valine + 0.0030965 Zinc -> 0.025011 Peptidoglycan polymer (n-1 subunits) + 40 ADP + 0.0030965 apoprotein + Produced biomass + 0.0030965 Cobinamide + 0.0030965 5,6-Dimethylbenzimidazole + 40 proton + 39.9969 hydrogenphosphate + 0.48459 Diphosphate | cytosol | - | - | -
Dimethyl sulfoxide reductase (Menaquinol 8) | Dimethyl sulfoxide + Menaquinol 8 -> Dimethyl sulfide + Water + Menaquinone 8 | cytosol | - | g.3231.peg.1779 and g.3231.peg.1136 and g.3231.peg.1978 | -
Dimethyl sulfoxide reductase (Demethylmenaquinol 8) | 2-Demethylmenaquinol 8 + Dimethyl sulfoxide -> 2-Demethylmenaquinone 8 + Dimethyl sulfide + Water | cytosol | - | g.3231.peg.1779 and g.3231.peg.1136 and g.3231.peg.1978 | -
hydrogenase (ubiquinone-8: 2 protons) | Hydrogen [cytosol] + 2 proton [cytosol] + Ubiquinone-8 [cytosol] -> 2 proton [extracellular space] + Ubiquinol-8 [cytosol] | several | - | g.3231.peg.49 and unknown genes | -
NADH dehydrogenase (ubiquinone-8 & 3.5 protons) | 4.5 proton [cytosol] + Nicotinamide adenine dinucleotide - reduced [cytosol] + Ubiquinone-8 [cytosol] -> 3.5 proton [extracellular space] + Nicotinamide adenine dinucleotide [cytosol] + Ubiquinol-8 [cytosol] | several | 1.6.5.3 | g.3231.peg.1961 and g.3231.peg.1639 and g.3231.peg.1572 and g.3231.peg.1036 and g.3231.peg.1365 and g.3231.peg.1355 and g.3231.peg.1928 and g.3231.peg.1657 and g.3231.peg.1170 and g.3231.peg.1049 and unknown gene and g.3231.peg.1772 and g.3231.peg.1849 and g.3231.peg.1706 | -
Trimethylamine N-oxide reductase (menaquinol 8) | proton + Menaquinol 8 + Trimethylamine N-oxide -> Water + Menaquinone 8 + trimethylamine | cytosol | - | g.3231.peg.1779 and g.3231.peg.1136 and g.3231.peg.1978 | -
Trimethylamine N-oxide reductase (demethylmenaquinol 8) | 2-Demethylmenaquinol 8 + proton + Trimethylamine N-oxide -> 2-Demethylmenaquinone 8 + Water + trimethylamine | cytosol | - | g.3231.peg.1779 and g.3231.peg.1136 and g.3231.peg.1978 | -

Genes: g.3231.peg.478, g.3231.peg.896, g.3231.peg.710, g.3231.peg.14, g.3231.peg.956, g.3231.peg.31, g.3231.peg.454, g.3231.peg.49, g.3231.peg.980, g.3231.peg.633, g.3231.peg.2053, g.3231.peg.120, g.3231.peg.1779, g.3231.peg.1136, g.3231.peg.1978, g.3231.peg.1961, g.3231.peg.1639, g.3231.peg.1572, g.3231.peg.1036, g.3231.peg.1365, g.3231.peg.1355, g.3231.peg.1928, g.3231.peg.1657, g.3231.peg.1170, g.3231.peg.1049, g.3231.peg.1772, g.3231.peg.1849, g.3231.peg.1706